A KEGG organism pathway
Organism: Moraxella catarrhalis 25240 (Prokaryotes > Bacteria > other Gammaproteobacteria > Moraxella)
Genes are placed on KEGG's reference pathway by orthology. The organism may not use every step.

[Genes]
* DR90_1621: D-alanine--D-alanine ligase family protein [K01921; EC 6.3.2.4]
* alr (DR90_861): alanine racemase [K01775; EC 5.1.1.1]
* murF (DR90_189): UDP-N-acetylmuramoyl-tripeptide--D-alanyl-D-alanine ligase family protein [K01929; EC 6.3.2.10]
* mraY (DR90_190): phospho-N-acetylmuramoyl-pentapeptide-transferase [K01000; EC 2.7.8.13]
* murG (DR90_1624): undecaprenyldiphospho-muramoylpentapeptide beta-N-acetylglucosaminyltransferase [K02563; EC 2.4.1.227]

This pathway is Vancomycin resistance - Moraxella catarrhalis 25240.
KEGG pathway mcs01502
Class: Human Diseases > Drug resistance: antimicrobial
